Transport in an organism or community that the file does not name
Subsystem of NL_bin_34_pep (JianfengLiu1/Biohydrogen_GEMs_iMeta), a genome-scale metabolic model of an organism or community that the file does not name. It holds 68 reactions and 30 genes.
The model file names no subsystems; reactions are grouped by the subsystem or pathway that their identifiers have in BiGG, VMH, KEGG or MetaCyc, so a group may be only a fragment of its pathway.

1. 2-Oxobutanoate transport (transport mechanism unknown - evidence from biolog data) (2OBUT_Et)
   2-Oxobutanoate [extracellular space] ⇌ 2-Oxobutanoate [cytosol]

2. 3  AMP transport inout via proton symport (3AMPt6)
   3 AMP [extracellular space] + H+ [extracellular space] → 3 AMP [cytosol] + H+ [cytosol]
   MetaNetX MNXR94856

3. 3  CMP transport in via proton symport (3CMPt6)
   3 CMP [extracellular space] + H+ [extracellular space] → 3 CMP [cytosol] + H+ [cytosol]
   MetaNetX MNXR94860

4. 3  UMP transport in via proton symport (3UMPt6)
   3 UMP [extracellular space] + H+ [extracellular space] → 3 UMP [cytosol] + H+ [cytosol]
   MetaNetX MNXR94982

5. N acetyl D mannosamine proton symport (ACMANAt2)
   N-Acetyl-D-mannosamine [extracellular space] + H+ [extracellular space] → N-Acetyl-D-mannosamine [cytosol] + H+ [cytosol]
   MetaNetX MNXR95276

6. L-alanine transport via ABC system (ALAabc)
   L-Alanine [extracellular space] + ATP [cytosol] + H2O [cytosol] → ADP [cytosol] + L-Alanine [cytosol] + H+ [cytosol] + Phosphate [cytosol]
   Genes: NL_bin_34_GM001746
   MetaNetX MNXR95703

7. L-arabinose transport via proton symport (ARBt2r)
   L-Arabinose [extracellular space] + H+ [extracellular space] → L-Arabinose [cytosol] + H+ [cytosol]
   MetaNetX MNXR95936

8. L-aspartate transport via ABC system (ASPabc), EC 3.6.3.21
   L-Aspartate [extracellular space] + ATP [cytosol] + H2O [cytosol] → ADP [cytosol] + L-Aspartate [cytosol] + H+ [cytosol] + Phosphate [cytosol]
   Genes: NL_bin_34_GM001746
   Rhea 29039, 29040; MetaNetX MNXR96103

9. L aspartate reversible transport via proton symport (ASPt2r)
   L-Aspartate [extracellular space] + H+ [extracellular space] → L-Aspartate [cytosol] + H+ [cytosol]
   Genes: NL_bin_34_GM002267
   MetaNetX MNXR96106

10. Cellobiose transport via ATP transporter (CELLBabc)
   ATP [cytosol] + Cellobiose [extracellular space] + H2O [cytosol] → ADP [cytosol] + Cellobiose [cytosol] + H+ [cytosol] + Phosphate [cytosol]
   Genes: NL_bin_34_GM000472
   MetaNetX MNXR96587

11. Methanethiol diffusion (CH4St)
   Methanethiol [extracellular space] ⇌ Methanethiol [cytosol]
   MetaNetX MNXR96663

12. Cytosine transport in via proton symport (CSNt2)
   Cytosine [extracellular space] + H+ [extracellular space] → Cytosine [cytosol] + H+ [cytosol]
   Rhea 29935, 29936; MetaNetX MNXR96929

13. L-cysteine transport via ABC system (CYSabc), EC 3.6.3.21
   ATP [cytosol] + L-Cysteine [extracellular space] + H2O [cytosol] → ADP [cytosol] + L-Cysteine [cytosol] + H+ [cytosol] + Phosphate [cytosol]
   Genes: NL_bin_34_GM001746
   Rhea 29783, 29784; MetaNetX MNXR97025

14. Major Facilitator(MFS) TCDB:2.A.1.14.6 (Clt)
   Chloride [extracellular space] ⇌ Chloride [cytosol]
   Genes: NL_bin_34_GM001818
   Rhea 29823, 29824; MetaNetX MNXR96797

15. Dihydroxyacetone transport via facilitated diffusion (DHAt)
   Dihydroxyacetone [extracellular space] ⇌ Dihydroxyacetone [cytosol]
   MetaNetX MNXR97367

16. Dipeptide transport via ABC system  cgly (DIPEPabc15)
   ATP [cytosol] + Cys Gly [extracellular space] + H2O [cytosol] → ADP [cytosol] + Cys Gly [cytosol] + H+ [cytosol] + Phosphate [cytosol]
   Genes: NL_bin_34_GM000472 or NL_bin_34_GM001287
   MetaNetX MNXR96656

17. Iron (II) transport via ABC system (FE2abc)
   ATP [cytosol] + Fe2+ [extracellular space] + H2O [cytosol] → ADP [cytosol] + Fe2+ [cytosol] + H+ [cytosol] + Phosphate [cytosol]
   Genes: NL_bin_34_GM000861 or NL_bin_34_GM001953
   MetaNetX MNXR99504

18. Iron (III) transport via ABC system (FE3abc), EC 3.6.3.30
   ATP [cytosol] + Iron (Fe3+) [extracellular space] + H2O [cytosol] → ADP [cytosol] + Iron (Fe3+) [cytosol] + H+ [cytosol] + Phosphate [cytosol]
   Genes: NL_bin_34_GM001746 or NL_bin_34_GM001975
   Rhea 12332, 12333; MetaNetX MNXR99525

19. FEexchange
   Iron (Fe3+) [extracellular space] ⇌ Iron (Fe3+) [cytosol]

20. Iron  III  dicitrate transport via ABC system (FEDCabc)
   ATP [cytosol] + 2 Citrate [extracellular space] + Iron (Fe3+) [extracellular space] + H2O [cytosol] → ADP [cytosol] + 2 Citrate [cytosol] + Iron (Fe3+) [cytosol] + H+ [cytosol] + Phosphate [cytosol]
   Genes: NL_bin_34_GM000860
   MetaNetX MNXR99538

21. D-fructose transport via PEP:Pyr PTS (FRUpts)
   D-Fructose [extracellular space] + Phosphoenolpyruvate [cytosol] → D-Fructose 1-phosphate [cytosol] + Pyruvate [cytosol]
   MetaNetX MNXR99661

22. Galactitol transport via PEP:Pyr PTS (GALTpts)
   Galactitol [extracellular space] + Phosphoenolpyruvate [cytosol] → Galactitol 1-phosphate [cytosol] + Pyruvate [cytosol]
   MetaNetX MNXR100018

23. D galactose transport in via proton symport (GALt2)
   D-Galactose [extracellular space] + H+ [extracellular space] → D-Galactose [cytosol] + H+ [cytosol]
   Genes: NL_bin_34_GM000612
   Rhea 29019, 29020; MetaNetX MNXR100026

24. D-gluconate transport via proton symport, reversible (GLCNt2r)
   D-Gluconate [extracellular space] + H+ [extracellular space] → D-Gluconate [cytosol] + H+ [cytosol]
   Genes: NL_bin_34_GM000211
   Rhea 28831, 28832; MetaNetX MNXR100209

25. L-glutamine transport via ABC system (GLNabc), EC 3.6.3.21
   ATP [cytosol] + L-Glutamine [extracellular space] + H2O [cytosol] → ADP [cytosol] + L-Glutamine [cytosol] + H+ [cytosol] + Phosphate [cytosol]
   Genes: NL_bin_34_GM001746 or NL_bin_34_GM001926 or NL_bin_34_GM002176
   Rhea 29895, 29896; MetaNetX MNXR100258

26. Glucan transport via ATP transporter (GLUCAN2abc)
   ATP [cytosol] + Beta-1,3/1,4-glucan (Barley, n=6, Glc beta1->3,4 Glc) [extracellular space] + H2O [cytosol] → ADP [cytosol] + Beta-1,3/1,4-glucan (Barley, n=6, Glc beta1->3,4 Glc) [cytosol] + H+ [cytosol] + Phosphate [cytosol]
   MetaNetX MNXR100279

27. Glucan transport via ATP transporter (GLUCANabc)
   ATP [cytosol] + Beta-1,3/1,4-glucan (Barley, n=4, Glc beta1->3,4 Glc) [extracellular space] + H2O [cytosol] → ADP [cytosol] + Beta-1,3/1,4-glucan (Barley, n=4, Glc beta1->3,4 Glc) [cytosol] + H+ [cytosol] + Phosphate [cytosol]
   MetaNetX MNXR100280

28. L-glutamate transport via ABC system (GLUabc), EC 3.6.3.21
   ATP [cytosol] + L-Glutamate [extracellular space] + H2O [cytosol] → ADP [cytosol] + L-Glutamate [cytosol] + H+ [cytosol] + Phosphate [cytosol]
   Genes: NL_bin_34_GM001746
   Rhea 29035, 29036; MetaNetX MNXR100299

29. Glutathione transport (GTHRDt2_1)
   ATP [cytosol] + Reduced glutathione [extracellular space] + H2O [cytosol] → ADP [cytosol] + Reduced glutathione [cytosol] + H+ [cytosol] + Phosphate [cytosol]
   Genes: NL_bin_34_GM000471 or NL_bin_34_GM001746

30. H2s transport (diffusion) (H2St1)
   Hydrogen sulfide [cytosol] ⇌ Hydrogen sulfide [extracellular space]
   Genes: none (spontaneous)
   MetaNetX MNXR100494

31. L-histidine transport via ABC system (HISabc), EC 3.6.3.21
   ATP [cytosol] + H2O [cytosol] + L-Histidine [extracellular space] → ADP [cytosol] + H+ [cytosol] + L-Histidine [cytosol] + Phosphate [cytosol]
   Genes: NL_bin_34_GM001746
   Rhea 29891, 29892; MetaNetX MNXR100644

32. Indoleacetaldehyde transport  extracellular (ID3ACALDt)
   Indole 3 acetaldehyde [cytosol] ⇌ Indole 3 acetaldehyde [extracellular space]
   MetaNetX MNXR100791

33. L-isoleucine transport via ABC system (ILEabc)
   ATP [cytosol] + H2O [cytosol] + L-Isoleucine [extracellular space] → ADP [cytosol] + H+ [cytosol] + L-Isoleucine [cytosol] + Phosphate [cytosol]
   Genes: NL_bin_34_GM001746
   Rhea 29819, 29820; MetaNetX MNXR100821

34. Lactose transport via ABC system (import) (LCTSabc)
   ATP [cytosol] + H2O [cytosol] + Lactose [extracellular space] → ADP [cytosol] + H+ [cytosol] + Lactose [cytosol] + Phosphate [cytosol]
   Genes: NL_bin_34_GM000472
   MetaNetX MNXR101024

35. L-leucine transport via ABC system (LEUabc)
   ATP [cytosol] + H2O [cytosol] + L-Leucine [extracellular space] → ADP [cytosol] + H+ [cytosol] + L-Leucine [cytosol] + Phosphate [cytosol]
   Genes: NL_bin_34_GM001746
   Rhea 29807, 29808; MetaNetX MNXR101054

36. Lipoate transport via proton symport (LIPOPBt)
   H+ [extracellular space] + Lipoate [extracellular space] → H+ [cytosol] + Lipoate [cytosol]
   Genes: NL_bin_34_GM000750

37. Laminoribiose transport via ABC-transporter (LMN2abc)
   ATP [cytosol] + H2O [cytosol] + Laminaribiose [extracellular space] → ADP [cytosol] + H+ [cytosol] + Laminaribiose [cytosol] + Phosphate [cytosol]
   MetaNetX MNXR101099

38. D-methionine transport via ABC system (METDabc)
   ATP [cytosol] + H2O [cytosol] + D-Methionine [extracellular space] → ADP [cytosol] + H+ [cytosol] + D-Methionine [cytosol] + Phosphate [cytosol]
   Genes: NL_bin_34_GM001746 or NL_bin_34_GM001975 or NL_bin_34_GM002176
   Rhea 29767, 29768; MetaNetX MNXR101472

39. L-methionine transport via ABC system (METabc)
   ATP [cytosol] + H2O [cytosol] + L-Methionine [extracellular space] → ADP [cytosol] + H+ [cytosol] + L-Methionine [cytosol] + Phosphate [cytosol]
   Genes: NL_bin_34_GM001746 or NL_bin_34_GM001975 or NL_bin_34_GM002176
   Rhea 29779, 29780; MetaNetX MNXR101489

40. Magnesium transport in/out via permease (no H+) (MGt5)
   Magnesium [cytosol] ⇌ Magnesium [extracellular space]
   Genes: NL_bin_34_GM000577 or NL_bin_34_GM000712
   Rhea 29827, 29828; MetaNetX MNXR101507

41. Manganese transport via ABC system (MNabc), EC 3.6.3.35
   ATP [cytosol] + H2O [cytosol] + Manganese [extracellular space] → ADP [cytosol] + H+ [cytosol] + Manganese [cytosol] + Phosphate [cytosol]
   Genes: NL_bin_34_GM001473 or NL_bin_34_GM001975
   Rhea 17365, 17366; MetaNetX MNXR101680

42. NADH: quinone oxidoreductas, NQR-type (NADHNQR)
   4 H+ [cytosol] + Sodium [cytosol] + NADH [cytosol] + Ubiquinone-8 [cytosol] → 3 H+ [periplasm] + Sodium [periplasm] + NAD+ [cytosol] + Ubiquinol-8 [cytosol]
   Genes: NL_bin_34_GM001360 and NL_bin_34_GM001362 and NL_bin_34_GM001364 and NL_bin_34_GM001365 and NL_bin_34_GM001366
   MetaNetX MNXR101878

43. Nickel transport via ABC system (NIabc), EC 3.6.3.24
   ATP [cytosol] + H2O [cytosol] + Nickel [extracellular space] → ADP [cytosol] + H+ [cytosol] + Nickel [cytosol] + Phosphate [cytosol]
   Genes: NL_bin_34_GM000469 or NL_bin_34_GM002176
   Rhea 15557, 15558; MetaNetX MNXR101959

44. Inorganic diphosphatase (sodium translocation) (PPANA)
   H2O [cytosol] + Sodium [cytosol] + Diphosphate [cytosol] → H+ [cytosol] + Sodium [extracellular space] + 2 Phosphate [cytosol]
   Genes: NL_bin_34_GM001059
   MetaNetX MNXR103072

45. Propanoyl phosphate transport (transport mechanism unknown - evidence from biolog data) (PPAP_Et)
   Propanoyl phosphate [extracellular space] ⇌ Propanoyl phosphate [cytosol]

46. L-proline transport via ABC system (PROabc)
   ATP [cytosol] + H2O [cytosol] + L-Proline [extracellular space] → ADP [cytosol] + H+ [cytosol] + Phosphate [cytosol] + L-Proline [cytosol]
   Genes: NL_bin_34_GM001433 or NL_bin_34_GM001746
   Rhea 29815, 29816; MetaNetX MNXR103210

47. L-rhamnose transport (ATP-dependent) (RMNabc)
   ATP [cytosol] + H2O [cytosol] + L-Rhamnose [extracellular space] → ADP [cytosol] + H+ [cytosol] + Phosphate [cytosol] + L-Rhamnose [cytosol]
   Genes: NL_bin_34_GM000472
   MetaNetX MNXR104040

48. Siderophore Mediated Iron Acquisition: Staphyloferrin B transport via ABC (SMIA2abc)
   ATP [cytosol] + H2O [cytosol] + Iron bound extracellular staphyloferrin A [extracellular space] → ADP [cytosol] + Fe2+ [cytosol] + H+ [cytosol] + Phosphate [cytosol] + Staphyloferrin A [cytosol]
   Genes: NL_bin_34_GM000861

49. Siderophore Mediated Iron Acquisition: Staphyloferrin A export (SMIA1Eabc)
   ATP [cytosol] + H2O [cytosol] + Staphyloferrin A [cytosol] → ADP [cytosol] + H+ [cytosol] + Phosphate [cytosol] + Staphyloferrin A [extracellular space]
   Genes: NL_bin_34_GM000861

50. Sulfur diffusion (St)
   Sulfur [extracellular space] ⇌ Sulfur [cytosol]
   Genes: none (spontaneous)
   MetaNetX MNXR138845

51. D-tartrate transport (transport mechanism unknown - evidence from biolog data) (TARTR_D_Et)
   D-tartrate [extracellular space] ⇌ D-tartrate [cytosol]

52. Alpha,alpha'-Trehalose 6-phosphate transport (transport mechanism unknown - evidence from biolog data) (TRE6P_Et)
   Alpha,alpha'-Trehalose 6-phosphate [extracellular space] ⇌ Alpha,alpha'-Trehalose 6-phosphate [cytosol]

53. L-valine transport via ABC system (VALabc)
   ATP [cytosol] + H2O [cytosol] + L-Valine [extracellular space] → ADP [cytosol] + H+ [cytosol] + Phosphate [cytosol] + L-Valine [cytosol]
   Genes: NL_bin_34_GM001746
   Rhea 29803, 29804; MetaNetX MNXR105187

54. Xylotriose ABC transport (XYL3abc)
   ATP [cytosol] + H2O [cytosol] + Xylotriose [extracellular space] → ADP [cytosol] + H+ [cytosol] + Phosphate [cytosol] + Xylotriose [cytosol]
   MetaNetX MNXR105250

55. Oligo-xylan ABC transport (XYLANabc)
   ATP [cytosol] + H2O [cytosol] + Xylan (4 backbone units, 1 glcur side chain) [extracellular space] → ADP [cytosol] + H+ [cytosol] + Phosphate [cytosol] + Xylan (4 backbone units, 1 glcur side chain) [cytosol]
   Genes: NL_bin_34_GM000472
   MetaNetX MNXR105251

56. Xylobiose ABC transport (XYLBabc)
   ATP [cytosol] + H2O [cytosol] + Xylobiose [extracellular space] → ADP [cytosol] + H+ [cytosol] + Phosphate [cytosol] + Xylobiose [cytosol]
   MetaNetX MNXR105252

57. D-xylose transport via ABC system (XYLabc)
   ATP [cytosol] + H2O [cytosol] + D-Xylose [extracellular space] → ADP [cytosol] + H+ [cytosol] + Phosphate [cytosol] + D-Xylose [cytosol]
   Genes: NL_bin_34_GM000472
   Rhea 29899, 29900; MetaNetX MNXR105268

58. Facilitated diffusion (r0963)
   Folate [extracellular space] → Folate [cytosol]
   MetaNetX MNXR105408

59. ADD_xyl
   Diphosphate [extracellular space] + H+ [extracellular space] → Diphosphate [cytosol] + H+ [cytosol]

60. PIexchange
   Phosphate [extracellular space] ⇌ Phosphate [cytosol]

61. Acetoin transport via ABC system (ACTNabc)
   R Acetoin [extracellular space] + ATP [cytosol] + H2O [cytosol] → R Acetoin [cytosol] + ADP [cytosol] + H+ [cytosol] + Phosphate [cytosol]
   Genes: NL_bin_34_GM001563 or NL_bin_34_GM002260
   MetaNetX MNXR95424

62. Acetoin efflux  via ABC system (ACTNabc1)
   R Acetoin [cytosol] + ATP [cytosol] + H2O [cytosol] → R Acetoin [extracellular space] + ADP [cytosol] + H+ [cytosol] + Phosphate [cytosol]
   Genes: NL_bin_34_GM001563
   MetaNetX MNXR95425

63. Cobalt (Co+2) transport via diffusion (extracellular to cytoplasm) (COBALTt5)
   Co2+ [cytosol] ⇌ Co2+ [extracellular space]
   Genes: NL_bin_34_GM000577
   Rhea 28578, 28579; MetaNetX MNXR96821

64. Cobalt transport via ABC system (COabc)
   ATP [cytosol] + Co2+ [extracellular space] + H2O [cytosol] → ADP [cytosol] + Co2+ [cytosol] + H+ [cytosol] + Phosphate [cytosol]
   Genes: NL_bin_34_GM000469 or NL_bin_34_GM001975
   Rhea 32779, 32780; MetaNetX MNXR96862

65. Copper transport via ABC system (Cuabc), EC 3.6.3.4
   ATP [cytosol] + Copper [extracellular space] + H2O [cytosol] → ADP [cytosol] + Copper [cytosol] + H+ [cytosol] + Phosphate [cytosol]
   Genes: NL_bin_34_GM001067
   Rhea 10376, 10377; MetaNetX MNXR96952

66. Copper export via ATPase (Cut1), EC 3.6.3.4
   ATP [cytosol] + Copper [cytosol] + H2O [cytosol] → ADP [cytosol] + Copper [extracellular space] + H+ [cytosol] + Phosphate [cytosol]
   Genes: NL_bin_34_GM001067
   Rhea 10376, 10377; MetaNetX MNXR96950

67. Zinc transport out via antiport (ZN2t4)
   H+ [extracellular space] + Potassium [extracellular space] + Zinc [cytosol] → H+ [cytosol] + Potassium [cytosol] + Zinc [extracellular space]
   Genes: NL_bin_34_GM000639
   MetaNetX MNXR105279

68. Zinc transport via ABC system (ZNabc), EC 3.6.3.5
   ATP [cytosol] + H2O [cytosol] + Zinc [extracellular space] → ADP [cytosol] + H+ [cytosol] + Phosphate [cytosol] + Zinc [cytosol]
   Genes: NL_bin_34_GM000469 or NL_bin_34_GM001975
   Rhea 29795, 29796; MetaNetX MNXR105281

Genes: NL_bin_34_GM001563, NL_bin_34_GM002260, NL_bin_34_GM001746, NL_bin_34_GM002267, NL_bin_34_GM000472, NL_bin_34_GM000577, NL_bin_34_GM000469, NL_bin_34_GM001975, NL_bin_34_GM001818, NL_bin_34_GM001067, NL_bin_34_GM001287, NL_bin_34_GM000861, NL_bin_34_GM001953, NL_bin_34_GM000860, NL_bin_34_GM000612, NL_bin_34_GM000211, NL_bin_34_GM001926, NL_bin_34_GM002176, NL_bin_34_GM000471, NL_bin_34_GM000750, NL_bin_34_GM000712, NL_bin_34_GM001473, NL_bin_34_GM001360, NL_bin_34_GM001362, NL_bin_34_GM001364, NL_bin_34_GM001365, NL_bin_34_GM001366, NL_bin_34_GM001059, NL_bin_34_GM001433, NL_bin_34_GM000639